Transport in Helicobacter pylori 26695
Subsystem of iIT341_min_medI_gpr (pvilaca/metabolicmodels), a genome-scale metabolic model of Helicobacter pylori 26695. It holds 68 reactions and 29 genes.

- acrylamide [extracellular space] <=> acrylamide [cytosol]. acrylamide transport via diffusion, no gene assigned.
- Acetoacetate [extracellular space] + H+ [extracellular space] <=> Acetoacetate [cytosol] + H+ [cytosol]. acetoacetate transport via proton symport, no gene assigned.
- Acetaldehyde [extracellular space] <=> Acetaldehyde [cytosol]. acetaldehyde reversible transport, no gene assigned.
- Acetate [extracellular space] + H+ [extracellular space] <=> Acetate [cytosol] + H+ [cytosol]. acetate reversible transport via proton symport, no gene assigned.
- Adenine [extracellular space] + H+ [extracellular space] => Adenine [cytosol] + H+ [cytosol]. adenine transport in via proton symport, no gene assigned.
- Adenosine [extracellular space] + H+ [extracellular space] => Adenosine [cytosol] + H+ [cytosol]. adenosine transport in via proton symport, encoded by HP1180.
- acetamide [extracellular space] <=> acetamide [cytosol]. acetamide transport via diffusion, no gene assigned.
- 2-Oxoglutarate [extracellular space] + H+ [extracellular space] <=> 2-Oxoglutarate [cytosol] + H+ [cytosol]. 2-oxoglutarate reversible transport via symport, encoded by HP1091.
- L-Alanine [extracellular space] + H+ [extracellular space] => L-Alanine [cytosol] + H+ [cytosol]. L-alanine transport in via proton symport, encoded by HP0942.
- L-Alanine [extracellular space] + Sodium [extracellular space] => L-Alanine [cytosol] + Sodium [cytosol]. Alanine-Sodium symporter, encoded by HP0942.
- L-Arginine [extracellular space] + H+ [extracellular space] <=> L-Arginine [cytosol] + H+ [cytosol]. L-arganine reversible transport via proton symport, encoded by HP1017.
- ATP [cytosol] + H2O [cytosol] + L-Asparagine [extracellular space] => ADP [cytosol] + L-Asparagine [cytosol] + H+ [cytosol] + Phosphate [cytosol]. L-asparagine transport via ABC system, no gene assigned.
- L-Asparagine [extracellular space] + H+ [extracellular space] => L-Asparagine [cytosol] + H+ [cytosol]. L-asparagine transport in via proton symport, encoded by HP0724.
- L-Aspartate [extracellular space] + H+ [extracellular space] <=> L-Aspartate [cytosol] + H+ [cytosol]. L-aspartate reversible transport via proton symport, encoded by HP0724.
- CO2 [extracellular space] <=> CO2 [cytosol]. CO2 transporter via diffusion, no gene assigned.
- ATP [cytosol] + H2O [cytosol] + L-Cysteine [extracellular space] => ADP [cytosol] + L-Cysteine [cytosol] + H+ [cytosol] + Phosphate [cytosol]. L-cysteine transport via ABC system (EC 3.6.3.21), no gene assigned.
- Cytidine [extracellular space] + H+ [extracellular space] => Cytidine [cytosol] + H+ [cytosol]. cytidine transport in via proton symport, encoded by HP1180.
- Deoxyadenosine [extracellular space] + H+ [extracellular space] => Deoxyadenosine [cytosol] + H+ [cytosol]. deoxyadenosine transport in via proton symport, encoded by HP1180.
- D-Alanine [extracellular space] + H+ [extracellular space] => D-Alanine [cytosol] + H+ [cytosol]. D-Alanine transport via proton symport, encoded by HP0942.
- Deoxycytidine [extracellular space] + H+ [extracellular space] => Deoxycytidine [cytosol] + H+ [cytosol]. deoxycytidine transport in via proton symport, encoded by HP1180.
- H+ [extracellular space] + D-Serine [extracellular space] => H+ [cytosol] + D-Serine [cytosol]. D-serine transport via proton symport, encoded by HP0942.
- Deoxyuridine [extracellular space] + H+ [extracellular space] => Deoxyuridine [cytosol] + H+ [cytosol]. deoxyuridine transport in via proton symport, encoded by HP1180.
- Ethanol [extracellular space] + H+ [extracellular space] <=> Ethanol [cytosol] + H+ [cytosol]. ethanol reversible transport via proton symport, no gene assigned.
- ATP [cytosol] + H2O [cytosol] + Fe2+ [extracellular space] => ADP [cytosol] + Fe2+ [cytosol] + H+ [cytosol] + Phosphate [cytosol]. iron (II) transport via ABC system, encoded by HP0687.
- ATP [cytosol] + H2O [cytosol] + 2 Citrate [extracellular space] + Fe3+ [extracellular space] => ADP [cytosol] + 2 Citrate [cytosol] + Fe3+ [cytosol] + H+ [cytosol] + Phosphate [cytosol]. iron (III) dicitrate transport via ABC system, encoded by (HP0686 or HP0807 or HP1400) or (HP0889 and HP0888).
- Formate [extracellular space] <=> Formate [cytosol]. formate transport via diffusion, no gene assigned.
- D-Galactose [extracellular space] + H+ [extracellular space] => D-Galactose [cytosol] + H+ [cytosol]. D-galactose transport in via proton symport, encoded by HP1174.
- D-Glucose [extracellular space] + H+ [extracellular space] => D-Glucose [cytosol] + H+ [cytosol]. D-glucose transport in via proton symport, encoded by HP1174.
- ATP [cytosol] + H2O [cytosol] + L-Glutamine [extracellular space] => ADP [cytosol] + L-Glutamine [cytosol] + H+ [cytosol] + Phosphate [cytosol]. L-glutamine transport via ABC system (EC 3.6.3.21), encoded by HP1172 and (HP1169 and HP1170) and HP1171.
- L-Glutamate [extracellular space] + H+ [extracellular space] <=> L-Glutamate [cytosol] + H+ [cytosol]. L-glutamate transport via proton symport, reversible, encoded by HP1506.
- Glycine [extracellular space] + H+ [extracellular space] => Glycine [cytosol] + H+ [cytosol]. glycine transport in via proton symport, encoded by HP0942.
- Guanosine [extracellular space] + H+ [extracellular space] => Guanosine [cytosol] + H+ [cytosol]. guanosine transport in via proton symport, no gene assigned.
- Guanine [extracellular space] <=> Guanine [cytosol]. Guanine transport, no gene assigned.
- carbonic acid [extracellular space] <=> carbonic acid [cytosol]. H2CO3 transport, no gene assigned.
- H2O [extracellular space] <=> H2O [cytosol]. H2O transport via diffusion, no gene assigned.
- ATP [cytosol] + H2O [cytosol] + Protoheme [extracellular space] => ADP [cytosol] + H+ [cytosol] + Protoheme [cytosol] + Phosphate [cytosol]. Heme transport via ABC system (EC 3.6.3.41), no gene assigned.
- Hypoxanthine [extracellular space] <=> Hypoxanthine [cytosol]. Hypoxanthine transport, no gene assigned.
- H+ [extracellular space] + L-Lactate [extracellular space] <=> H+ [cytosol] + L-Lactate [cytosol]. L-lactate reversible transport via proton symport, encoded by HP0140 and HP0141.
- H+ [extracellular space] + L-Lysine [extracellular space] <=> H+ [cytosol] + L-Lysine [cytosol]. L-lysine reversible transport via proton symport, no gene assigned.
- H+ [extracellular space] + L-Malate [extracellular space] <=> H+ [cytosol] + L-Malate [cytosol]. L-malate reversible transport via proton symport, encoded by HP0724.
- Nitrite [cytosol] => Nitrite [extracellular space]. nark, encoded by HP0313.
- Sodium [cytosol] + H+ [extracellular space] <=> H+ [cytosol] + Sodium [extracellular space]. sodium proton antiporter (H:NA is 1:1), encoded by HP1552 or HP1183.
- Ammonium [extracellular space] <=> Ammonium [cytosol]. ammonia reversible transport, no gene assigned.
- H+ [extracellular space] + NMN [extracellular space] => H+ [cytosol] + NMN [cytosol]. nmntp, encoded by HP1290.
- Nitric oxide [extracellular space] <=> Nitric oxide [cytosol]. NO transport (diffusion), no gene assigned.
- O2 [extracellular space] <=> O2 [cytosol]. o2 transport (diffusion), no gene assigned.
- H+ [extracellular space] + Ornithine [extracellular space] <=> H+ [cytosol] + Ornithine [cytosol]. orntithine reversible transport in via proton symport, encoded by HP1017.
- H+ [extracellular space] + L-Phenylalanine [extracellular space] <=> H+ [cytosol] + L-Phenylalanine [cytosol]. L-phenylalanine reversible transport via proton symport, no gene assigned.
- Pimelate [extracellular space] <=> Pimelate [cytosol]. pimelate transport via diffusion, reversible, no gene assigned.
- H+ [extracellular space] + Phosphate [extracellular space] <=> H+ [cytosol] + Phosphate [cytosol]. phosphate reversible transport via symport, encoded by HP1491.
- H+ [extracellular space] + L-Proline [extracellular space] <=> H+ [cytosol] + L-Proline [cytosol]. L-proline reversible transport via proton symport, encoded by HP0936.
- Sodium [extracellular space] + L-Proline [extracellular space] <=> Sodium [cytosol] + L-Proline [cytosol]. proline transporter, encoded by HP0055.
- H+ [extracellular space] + Pyruvate [extracellular space] <=> H+ [cytosol] + Pyruvate [cytosol]. pyruvate reversible transport via proton symport, no gene assigned.
- H+ [extracellular space] + L-Serine [extracellular space] <=> H+ [cytosol] + L-Serine [cytosol]. L-serine reversible transport via proton symport, encoded by HP0133.
- ATP [cytosol] + H2O [cytosol] + Sulfate [extracellular space] => ADP [cytosol] + H+ [cytosol] + Phosphate [cytosol] + Sulfate [cytosol]. sulfate transport via ABC system (EC 3.6.3.25), encoded by HP0228.
- H+ [extracellular space] + Thymidine [extracellular space] => H+ [cytosol] + Thymidine [cytosol]. thymidine transport in via proton symport, encoded by HP1180.
- H+ [extracellular space] + L-Threonine [extracellular space] <=> H+ [cytosol] + L-Threonine [cytosol]. L-threonine reversible transport via proton symport, no gene assigned.
- H+ [extracellular space] + L-Tryptophan [extracellular space] <=> H+ [cytosol] + L-Tryptophan [cytosol]. L-tryptophan reversible transport via proton symport, no gene assigned.
- H+ [extracellular space] + L-Tyrosine [extracellular space] <=> H+ [cytosol] + L-Tyrosine [cytosol]. L-tyrosine reversible transport via proton symport, no gene assigned.
- H+ [extracellular space] + Uracil [extracellular space] => H+ [cytosol] + Uracil [cytosol]. uracil transport in via proton symport, no gene assigned.
- Urea [extracellular space] <=> Urea [cytosol]. Urea transport via facilitate diffusion, encoded by HP0071.
- H+ [extracellular space] + Uridine [extracellular space] => H+ [cytosol] + Uridine [cytosol]. uridine transport in via proton symport, encoded by HP1180.
- H+ [extracellular space] + Xanthine [extracellular space] => H+ [cytosol] + Xanthine [cytosol]. xanthine transport in via proton symport, no gene assigned.
- Fumarate [cytosol] + H+ [extracellular space] => H+ [cytosol] + Fumarate [extracellular space]. fumarate transport out via proton antiport, no gene assigned.
- Succinate [cytosol] + Fumarate [extracellular space] <=> Fumarate [cytosol] + Succinate [extracellular space]. succinate:fumarate antiporter, encoded by HP0724.
- H+ [extracellular space] + Succinate [extracellular space] <=> H+ [cytosol] + Succinate [cytosol]. succinate transport via proton symport, encoded by HP0724.
- H+ [extracellular space] + Nitrate [extracellular space] => H+ [cytosol] + Nitrate [cytosol]. nitrate transport in via proton symport, no gene assigned.
- Nitrate [cytosol] + H+ [extracellular space] => H+ [cytosol] + Nitrate [extracellular space]. nitrate transport out via proton antiport, no gene assigned.

Genes: HP1180, HP1091, HP0942, HP1017, HP0724, HP0687, HP0686, HP0807, HP1400, HP0889, HP0888, HP1174, HP1172, HP1169, HP1170, HP1171, HP1506, HP0140, HP0141, HP0313, HP1552, HP1183, HP1290, HP1491, HP0936, HP0055, HP0133, HP0228, HP0071